AGORA2 Staphylococcus aureus subsp aureus 21189: Squalene and cholesterol synthesis
Organism: Staphylococcus aureus subsp aureus 21189
5 reactions and 5 genes.

1. Hydroxymethylglutaryl CoA synthase (HMGCOAS), EC 2.3.3.10
   CoA + H+ + Hydroxymethylglutaryl-CoA <=> Acetoacetyl-CoA + Acetyl-CoA + H2O  (cytosol)
   Genes: SA21189_RS09325

2. Mevalonate Kinase (ATP) Cytosol (MEVK1c)
   ATP + (R)-mevalonate => (R)-5-phosphonatomevalonate(3-) + ADP + H+  (cytosol)
   Genes: SA21189_RS08455

3. Phosphomevalonate Kinase, Cytosol (PMEVKc)
   (R)-5-phosphonatomevalonate(3-) + ATP => (R)-5-Diphosphomevalonate + ADP  (cytosol)
   Genes: SA21189_RS08445

4. Diphosphomevalonate Decarboxylase, Cytosol (DPMVDc)
   (R)-5-Diphosphomevalonate + ATP => ADP + CO2 + Isopentenyl diphosphate + phosphate  (cytosol)
   Genes: SA21189_RS08450

5. Isopentenyl-Diphosphate D-Isomerase (IPDDI), EC 5.3.3.2
   Isopentenyl diphosphate <=> Dimethylallyl diphosphate  (cytosol)
   Genes: SA21189_RS14170